One subsystem of Model Exported from COBRA Toolbox (emilpaulitz/PCM), a genome-scale metabolic model of an organism or community that the file does not name: 8 reactions and 70 genes (part 19 of 68).

(continued) ATTanz_1_2G14190 and ATTanz_1_2G29960 and ATTanz_1_3G30260 and ATTanz_1_4G14150 and ATTanz_1_5G66040 and AtCg00070 and AtCg00080 and AtCg00220 and AtCg00270 and AtCg00300 and AtCg00550 and AtCg00560 and AtCg00570 and AtCg00580 and AtCg00690 and AtCg00700) or (ATTanz_1_CG10430 and ATTanz_1_CG11250 and ATTanz_1_CG11260 and ATTanz_1_CG12230 and ATTanz_1_1G15490 and ATTanz_1_1G42390 and ATTanz_1_1G59910 and ATTanz_1_1G70640 and ATTanz_1_2G14190 and ATTanz_1_2G29960 and ATTanz_1_3G30260 and ATTanz_1_4G14150 and ATTanz_1_5G66040 and AtCg00070 and AtCg00080 and AtCg00220 and AtCg00270 and AtCg00300 and AtCg00550 and AtCg00560 and AtCg00570 and AtCg00580 and AtCg00690 and AtCg00700) or (ATTanz_1_CG10430 and ATTanz_1_CG11160 and ATTanz_1_CG11350 and ATTanz_1_CG12230 and ATTanz_1_1G15490 and ATTanz_1_1G42390 and ATTanz_1_1G59910 and ATTanz_1_1G70640 and ATTanz_1_2G14190 and ATTanz_1_2G29960 and ATTanz_1_3G30260 and ATTanz_1_4G14150 and ATTanz_1_5G66040 and AtCg00070 and AtCg00080 and AtCg00220 and AtCg00270 and AtCg00300 and AtCg00550 and AtCg00560 and AtCg00570 and AtCg00580 and AtCg00690 and AtCg00700) or (ATTanz_1_CG10430 and ATTanz_1_CG11150 and ATTanz_1_CG11360 and ATTanz_1_CG12230 and ATTanz_1_1G15490 and ATTanz_1_1G42390 and ATTanz_1_1G59910 and ATTanz_1_1G70640 and ATTanz_1_2G14190 and ATTanz_1_2G29960 and ATTanz_1_3G30260 and ATTanz_1_4G14150 and ATTanz_1_5G66040 and AtCg00070 and AtCg00080 and AtCg00220 and AtCg00270 and AtCg00300 and AtCg00550 and AtCg00560 and AtCg00570 and AtCg00580 and AtCg00690 and AtCg00700) or (ATTanz_1_CG10540 and ATTanz_1_CG11040 and ATTanz_1_CG11350 and ATTanz_1_CG12230 and ATTanz_1_1G15490 and ATTanz_1_1G42390 and ATTanz_1_1G59910 and ATTanz_1_1G70640 and ATTanz_1_2G14190 and ATTanz_1_2G29960 and ATTanz_1_3G30260 and ATTanz_1_4G14150 and ATTanz_1_5G66040 and AtCg00070 and AtCg00080 and AtCg00220 and AtCg00270 and AtCg00300 and AtCg00550 and AtCg00560 and AtCg00570 and AtCg00580 and AtCg00690 and AtCg00700) or (ATTanz_1_CG10540 and ATTanz_1_CG11030 and ATTanz_1_CG11360 and ATTanz_1_CG12230 and ATTanz_1_1G15490 and ATTanz_1_1G42390 and ATTanz_1_1G59910 and ATTanz_1_1G70640 and ATTanz_1_2G14190 and ATTanz_1_2G29960 and ATTanz_1_3G30260 and ATTanz_1_4G14150 and ATTanz_1_5G66040 and AtCg00070 and AtCg00080 and AtCg00220 and AtCg00270 and AtCg00300 and AtCg00550 and AtCg00560 and AtCg00570 and AtCg00580 and AtCg00690 and AtCg00700) or (ATTanz_1_CG10540 and ATTanz_1_CG10940 and ATTanz_1_CG11450 and ATTanz_1_CG12230 and ATTanz_1_1G15490 and ATTanz_1_1G42390 and ATTanz_1_1G59910 and ATTanz_1_1G70640 and ATTanz_1_2G14190 and ATTanz_1_2G29960 and ATTanz_1_3G30260 and ATTanz_1_4G14150 and ATTanz_1_5G66040 and AtCg00070 and AtCg00080 and AtCg00220 and AtCg00270 and AtCg00300 and AtCg00550 and AtCg00560 and AtCg00570 and AtCg00580 and AtCg00690 and AtCg00700) or (ATTanz_1_CG10540 and ATTanz_1_CG10930 and ATTanz_1_CG11460 and ATTanz_1_CG12230 and ATTanz_1_1G15490 and ATTanz_1_1G42390 and ATTanz_1_1G59910 and ATTanz_1_1G70640 and ATTanz_1_2G14190 and ATTanz_1_2G29960 and ATTanz_1_3G30260 and ATTanz_1_4G14150 and ATTanz_1_5G66040 and AtCg00070 and AtCg00080 and AtCg00220 and AtCg00270 and AtCg00300 and AtCg00550 and AtCg00560 and AtCg00570 and AtCg00580 and AtCg00690 and AtCg00700) or (ATTanz_1_CG10430 and ATTanz_1_CG10930 and ATTanz_1_CG11570 and ATTanz_1_CG12230 and ATTanz_1_1G15490 and ATTanz_1_1G42390 and ATTanz_1_1G59910 and ATTanz_1_1G70640 and ATTanz_1_2G14190 and ATTanz_1_2G29960 and ATTanz_1_3G30260 and ATTanz_1_4G14150 and ATTanz_1_5G66040 and AtCg00070 and AtCg00080 and AtCg00220 and AtCg00270 and AtCg00300 and AtCg00550 and AtCg00560 and AtCg00570 and AtCg00580 and AtCg00690 and AtCg00700) or (ATTanz_1_CG10430 and ATTanz_1_CG11040 and ATTanz_1_CG11450 and ATTanz_1_CG12230 and ATTanz_1_1G15490 and ATTanz_1_1G42390 and ATTanz_1_1G59910 and ATTanz_1_1G70640 and ATTanz_1_2G14190 and ATTanz_1_2G29960 and ATTanz_1_3G30260 and ATTanz_1_4G14150 and ATTanz_1_5G66040 and AtCg00070 and AtCg00080 and AtCg00220 and AtCg00270 and AtCg00300 and AtCg00550 and AtCg00560 and AtCg00570 and AtCg00580 and AtCg00690 and AtCg00700) or (ATTanz_1_CG10430 and ATTanz_1_CG11030 and ATTanz_1_CG11460 and ATTanz_1_CG12230 and ATTanz_1_1G15490 and ATTanz_1_1G42390 and ATTanz_1_1G59910 and ATTanz_1_1G70640 and ATTanz_1_2G14190 and ATTanz_1_2G29960 and ATTanz_1_3G30260 and ATTanz_1_4G14150 and ATTanz_1_5G66040 and AtCg00070 and AtCg00080 and AtCg00220 and AtCg00270 and AtCg00300 and AtCg00550 and AtCg00560 and AtCg00570 and AtCg00580 and AtCg00690 and AtCg00700) or (ATTanz_1_CG10500 and ATTanz_1_CG11160 and ATTanz_1_CG11250 and ATTanz_1_CG12230 and ATTanz_1_1G15490 and ATTanz_1_1G42390 and ATTanz_1_1G59910 and ATTanz_1_1G70640 and ATTanz_1_2G14190 and ATTanz_1_2G29960 and ATTanz_1_3G30260 and ATTanz_1_4G14150 and ATTanz_1_5G66040 and AtCg00070 and AtCg00080 and AtCg00220 and AtCg00270 and AtCg00300 and AtCg00550 and AtCg00560 and AtCg00570 and AtCg00580 and AtCg00690 and AtCg00700) or (ATTanz_1_CG10500 and ATTanz_1_CG11150 and ATTanz_1_CG11260 and ATTanz_1_CG12230 and ATTanz_1_1G15490 and ATTanz_1_1G42390 and ATTanz_1_1G59910 and ATTanz_1_1G70640 and ATTanz_1_2G14190 and ATTanz_1_2G29960 and ATTanz_1_3G30260 and ATTanz_1_4G14150 and ATTanz_1_5G66040 and AtCg00070 and AtCg00080 and AtCg00220 and AtCg00270 and AtCg00300 and AtCg00550 and AtCg00560 and AtCg00570 and AtCg00580 and AtCg00690 and AtCg00700) or (ATTanz_1_CG10590 and ATTanz_1_CG11150 and ATTanz_1_CG11160 and ATTanz_1_CG12230 and ATTanz_1_1G15490 and ATTanz_1_1G42390 and ATTanz_1_1G59910 and ATTanz_1_1G70640 and ATTanz_1_2G14190 and ATTanz_1_2G29960 and ATTanz_1_3G30260 and ATTanz_1_4G14150 and ATTanz_1_5G66040 and AtCg00070 and AtCg00080 and AtCg00220 and AtCg00270 and AtCg00300 and AtCg00550 and AtCg00560 and AtCg00570 and AtCg00580 and AtCg00690 and AtCg00700) or (ATTanz_1_CG10590 and ATTanz_1_CG10730 and ATTanz_1_CG11570 and ATTanz_1_CG12230 and ATTanz_1_1G15490 and ATTanz_1_1G42390 and ATTanz_1_1G59910 and ATTanz_1_1G70640 and ATTanz_1_2G14190 and ATTanz_1_2G29960 and ATTanz_1_3G30260 and ATTanz_1_4G14150 and ATTanz_1_5G66040 and AtCg00070 and AtCg00080 and AtCg00220 and AtCg00270 and AtCg00300 and AtCg00550 and AtCg00560 and AtCg00570 and AtCg00580 and AtCg00690 and AtCg00700) or (ATTanz_1_CG10500 and ATTanz_1_CG11040 and ATTanz_1_CG11350 and ATTanz_1_CG12230 and ATTanz_1_1G15490 and ATTanz_1_1G42390 and ATTanz_1_1G59910 and ATTanz_1_1G70640 and ATTanz_1_2G14190 and ATTanz_1_2G29960 and ATTanz_1_3G30260 and ATTanz_1_4G14150 and ATTanz_1_5G66040 and AtCg00070 and AtCg00080 and AtCg00220 and AtCg00270 and AtCg00300 and AtCg00550 and AtCg00560 and AtCg00570 and AtCg00580 and AtCg00690 and AtCg00700) or (ATTanz_1_CG10500 and ATTanz_1_CG11030 and ATTanz_1_CG11360 and ATTanz_1_CG12230 and ATTanz_1_1G15490 and ATTanz_1_1G42390 and ATTanz_1_1G59910 and ATTanz_1_1G70640 and ATTanz_1_2G14190 and ATTanz_1_2G29960 and ATTanz_1_3G30260 and ATTanz_1_4G14150 and ATTanz_1_5G66040 and AtCg00070 and AtCg00080 and AtCg00220 and AtCg00270 and AtCg00300 and AtCg00550 and AtCg00560 and AtCg00570 and AtCg00580 and AtCg00690 and AtCg00700) or (ATTanz_1_CG10500 and ATTanz_1_CG10940 and ATTanz_1_CG11450 and ATTanz_1_CG12230 and ATTanz_1_1G15490 and ATTanz_1_1G42390 and ATTanz_1_1G59910 and ATTanz_1_1G70640 and ATTanz_1_2G14190 and ATTanz_1_2G29960 and ATTanz_1_3G30260 and ATTanz_1_4G14150 and ATTanz_1_5G66040 and AtCg00070 and AtCg00080 and AtCg00220 and AtCg00270 and AtCg00300 and AtCg00550 and AtCg00560 and AtCg00570 and AtCg00580 and AtCg00690 and AtCg00700) or (ATTanz_1_CG10500 and ATTanz_1_CG10930 and ATTanz_1_CG11460 and ATTanz_1_CG12230 and ATTanz_1_1G15490 and ATTanz_1_1G42390 and ATTanz_1_1G59910 and ATTanz_1_1G70640 and ATTanz_1_2G14190 and ATTanz_1_2G29960 and ATTanz_1_3G30260 and ATTanz_1_4G14150 and ATTanz_1_5G66040 and AtCg00070 and AtCg00080 and AtCg00220 and AtCg00270 and AtCg00300 and AtCg00550 and AtCg00560 and AtCg00570 and AtCg00580 and AtCg00690 and AtCg00700) or (ATTanz_1_CG10590 and ATTanz_1_CG11040 and ATTanz_1_CG11250 and ATTanz_1_CG12230 and ATTanz_1_1G15490 and ATTanz_1_1G42390 and ATTanz_1_1G59910 and ATTanz_1_1G70640 and ATTanz_1_2G14190 and ATTanz_1_2G29960 and ATTanz_1_3G30260 and ATTanz_1_4G14150 and ATTanz_1_5G66040 and AtCg00070 and AtCg00080 and AtCg00220 and AtCg00270 and AtCg00300 and AtCg00550 and AtCg00560 and AtCg00570 and AtCg00580 and AtCg00690 and AtCg00700) or (ATTanz_1_CG10590 and ATTanz_1_CG11030 and ATTanz_1_CG11260 and ATTanz_1_CG12230 and ATTanz_1_1G15490 and ATTanz_1_1G42390 and ATTanz_1_1G59910 and ATTanz_1_1G70640 and ATTanz_1_2G14190 and ATTanz_1_2G29960 and ATTanz_1_3G30260 and ATTanz_1_4G14150 and ATTanz_1_5G66040 and AtCg00070 and AtCg00080 and AtCg00220 and AtCg00270 and AtCg00300 and AtCg00550 and AtCg00560 and AtCg00570 and AtCg00580 and AtCg00690 and AtCg00700) or (ATTanz_1_CG10590 and ATTanz_1_CG10940 and ATTanz_1_CG11350 and ATTanz_1_CG12230 and ATTanz_1_1G15490 and ATTanz_1_1G42390 and ATTanz_1_1G59910 and ATTanz_1_1G70640 and ATTanz_1_2G14190 and ATTanz_1_2G29960 and ATTanz_1_3G30260 and ATTanz_1_4G14150 and ATTanz_1_5G66040 and AtCg00070 and AtCg00080 and AtCg00220 and AtCg00270 and AtCg00300 and AtCg00550 and AtCg00560 and AtCg00570 and AtCg00580 and AtCg00690 and AtCg00700) or (ATTanz_1_CG10590 and ATTanz_1_CG10930 and ATTanz_1_CG11360 and ATTanz_1_CG12230 and ATTanz_1_1G15490 and ATTanz_1_1G42390 and ATTanz_1_1G59910 and ATTanz_1_1G70640 and ATTanz_1_2G14190 and ATTanz_1_2G29960 and ATTanz_1_3G30260 and ATTanz_1_4G14150 and ATTanz_1_5G66040 and AtCg00070 and AtCg00080 and AtCg00220 and AtCg00270 and AtCg00300 and AtCg00550 and AtCg00560 and AtCg00570 and AtCg00580 and AtCg00690 and AtCg00700) or (ATTanz_1_CG10540 and ATTanz_1_CG11150 and ATTanz_1_CG11160 and ATTanz_1_CG12230 and ATTanz_1_1G15490 and ATTanz_1_1G42390 and ATTanz_1_1G59910 and ATTanz_1_1G70640 and ATTanz_1_2G14190 and ATTanz_1_2G29960 and ATTanz_1_3G30260 and ATTanz_1_4G14150 and ATTanz_1_5G66040 and AtCg00070 and AtCg00080 and AtCg00220 and AtCg00270 and AtCg00300 and AtCg00550 and AtCg00560 and AtCg00570 and AtCg00580 and AtCg00690 and AtCg00700) or (ATTanz_1_CG10540 and ATTanz_1_CG10730 and ATTanz_1_CG11570 and ATTanz_1_CG12230 and ATTanz_1_1G15490 and ATTanz_1_1G42390 and ATTanz_1_1G59910 and ATTanz_1_1G70640 and ATTanz_1_2G14190 and ATTanz_1_2G29960 and ATTanz_1_3G30260 and ATTanz_1_4G14150 and ATTanz_1_5G66040 and AtCg00070 and AtCg00080 and AtCg00220 and AtCg00270 and AtCg00300 and AtCg00550 and AtCg00560 and AtCg00570 and AtCg00580 and AtCg00690 and AtCg00700) or (ATTanz_1_CG10430 and ATTanz_1_CG11160 and ATTanz_1_CG11250 and ATTanz_1_CG12230 and ATTanz_1_1G15490 and ATTanz_1_1G42390 and ATTanz_1_1G59910 and ATTanz_1_1G70640 and ATTanz_1_2G14190 and ATTanz_1_2G29960 and ATTanz_1_3G30260 and ATTanz_1_4G14150 and ATTanz_1_5G66040 and AtCg00070 and AtCg00080 and AtCg00220 and AtCg00270 and AtCg00300 and AtCg00550 and AtCg00560 and AtCg00570 and AtCg00580 and AtCg00690 and AtCg00700) or (ATTanz_1_CG10430 and ATTanz_1_CG11150 and ATTanz_1_CG11260 and ATTanz_1_CG12230 and ATTanz_1_1G15490 and ATTanz_1_1G42390 and ATTanz_1_1G59910 and ATTanz_1_1G70640 and ATTanz_1_2G14190 and ATTanz_1_2G29960 and ATTanz_1_3G30260 and ATTanz_1_4G14150 and ATTanz_1_5G66040 and AtCg00070 and AtCg00080 and AtCg00220 and AtCg00270 and AtCg00300 and AtCg00550 and AtCg00560 and AtCg00570 and AtCg00580 and AtCg00690 and AtCg00700) or (ATTanz_1_CG10540 and ATTanz_1_CG11040 and ATTanz_1_CG11250 and ATTanz_1_CG12230 and ATTanz_1_1G15490 and ATTanz_1_1G42390 and ATTanz_1_1G59910 and ATTanz_1_1G70640 and ATTanz_1_2G14190 and ATTanz_1_2G29960 and ATTanz_1_3G30260 and ATTanz_1_4G14150 and ATTanz_1_5G66040 and AtCg00070 and AtCg00080 and AtCg00220 and AtCg00270 and AtCg00300 and AtCg00550 and AtCg00560 and AtCg00570 and AtCg00580 and AtCg00690 and AtCg00700) or (ATTanz_1_CG10540 and ATTanz_1_CG11030 and ATTanz_1_CG11260 and ATTanz_1_CG12230 and ATTanz_1_1G15490 and ATTanz_1_1G42390 and ATTanz_1_1G59910 and ATTanz_1_1G70640 and ATTanz_1_2G14190 and ATTanz_1_2G29960 and ATTanz_1_3G30260 and ATTanz_1_4G14150 and ATTanz_1_5G66040 and AtCg00070 and AtCg00080 and AtCg00220 and AtCg00270 and AtCg00300 and AtCg00550 and AtCg00560 and AtCg00570 and AtCg00580 and AtCg00690 and AtCg00700) or (ATTanz_1_CG10540 and ATTanz_1_CG10940 and ATTanz_1_CG11350 and ATTanz_1_CG12230 and ATTanz_1_1G15490 and ATTanz_1_1G42390 and ATTanz_1_1G59910 and ATTanz_1_1G70640 and ATTanz_1_2G14190 and ATTanz_1_2G29960 and ATTanz_1_3G30260 and ATTanz_1_4G14150 and ATTanz_1_5G66040 and AtCg00070 and AtCg00080 and AtCg00220 and AtCg00270 and AtCg00300 and AtCg00550 and AtCg00560 and AtCg00570 and AtCg00580 and AtCg00690 and AtCg00700) or (ATTanz_1_CG10540 and ATTanz_1_CG10930 and ATTanz_1_CG11360 and ATTanz_1_CG12230 and ATTanz_1_1G15490 and ATTanz_1_1G42390 and ATTanz_1_1G59910 and ATTanz_1_1G70640 and ATTanz_1_2G14190 and ATTanz_1_2G29960 and ATTanz_1_3G30260 and ATTanz_1_4G14150 and ATTanz_1_5G66040 and AtCg00070 and AtCg00080 and AtCg00220 and AtCg00270 and AtCg00300 and AtCg00550 and AtCg00560 and AtCg00570 and AtCg00580 and AtCg00690 and AtCg00700) or (ATTanz_1_CG10430 and ATTanz_1_CG11040 and ATTanz_1_CG11350 and ATTanz_1_CG12230 and ATTanz_1_1G15490 and ATTanz_1_1G42390 and ATTanz_1_1G59910 and ATTanz_1_1G70640 and ATTanz_1_2G14190 and ATTanz_1_2G29960 and ATTanz_1_3G30260 and ATTanz_1_4G14150 and ATTanz_1_5G66040 and AtCg00070 and AtCg00080 and AtCg00220 and AtCg00270 and AtCg00300 and AtCg00550 and AtCg00560 and AtCg00570 and AtCg00580 and AtCg00690 and AtCg00700) or (ATTanz_1_CG10430 and ATTanz_1_CG11030 and ATTanz_1_CG11360 and ATTanz_1_CG12230 and ATTanz_1_1G15490 and ATTanz_1_1G42390 and ATTanz_1_1G59910 and ATTanz_1_1G70640 and ATTanz_1_2G14190 and ATTanz_1_2G29960 and ATTanz_1_3G30260 and ATTanz_1_4G14150 and ATTanz_1_5G66040 and AtCg00070 and AtCg00080 and AtCg00220 and AtCg00270 and AtCg00300 and AtCg00550 and AtCg00560 and AtCg00570 and AtCg00580 and AtCg00690 and AtCg00700) or (ATTanz_1_CG10430 and ATTanz_1_CG10940 and ATTanz_1_CG11450 and ATTanz_1_CG12230 and ATTanz_1_1G15490 and ATTanz_1_1G42390 and ATTanz_1_1G59910 and ATTanz_1_1G70640 and ATTanz_1_2G14190 and ATTanz_1_2G29960 and ATTanz_1_3G30260 and ATTanz_1_4G14150 and ATTanz_1_5G66040 and AtCg00070 and AtCg00080 and AtCg00220 and AtCg00270 and AtCg00300 and AtCg00550 and AtCg00560 and AtCg00570 and AtCg00580 and AtCg00690 and AtCg00700) or (ATTanz_1_CG10430 and ATTanz_1_CG10930 and ATTanz_1_CG11460 and ATTanz_1_CG12230 and ATTanz_1_1G15490 and ATTanz_1_1G42390 and ATTanz_1_1G59910 and ATTanz_1_1G70640 and ATTanz_1_2G14190 and ATTanz_1_2G29960 and ATTanz_1_3G30260 and ATTanz_1_4G14150 and ATTanz_1_5G66040 and AtCg00070 and AtCg00080 and AtCg00220 and AtCg00270 and AtCg00300 and AtCg00550 and AtCg00560 and AtCg00570 and AtCg00580 and AtCg00690 and AtCg00700) or (ATTanz_1_CG10500 and ATTanz_1_CG11150 and ATTanz_1_CG11160 and ATTanz_1_CG12230 and ATTanz_1_1G15490 and ATTanz_1_1G42390 and ATTanz_1_1G59910 and ATTanz_1_1G70640 and ATTanz_1_2G14190 and ATTanz_1_2G29960 and ATTanz_1_3G30260 and ATTanz_1_4G14150 and ATTanz_1_5G66040 and AtCg00070 and AtCg00080 and AtCg00220 and AtCg00270 and AtCg00300 and AtCg00550 and AtCg00560 and AtCg00570 and AtCg00580 and AtCg00690 and AtCg00700) or (ATTanz_1_CG10500 and ATTanz_1_CG10730 and ATTanz_1_CG11570 and ATTanz_1_CG12230 and ATTanz_1_1G15490 and ATTanz_1_1G42390 and ATTanz_1_1G59910 and ATTanz_1_1G70640 and ATTanz_1_2G14190 and ATTanz_1_2G29960 and ATTanz_1_3G30260 and ATTanz_1_4G14150 and ATTanz_1_5G66040 and AtCg00070 and AtCg00080 and AtCg00220 and AtCg00270 and AtCg00300 and AtCg00550 and AtCg00560 and AtCg00570 and AtCg00580 and AtCg00690 and AtCg00700) or (ATTanz_1_CG10500 and ATTanz_1_CG11040 and ATTanz_1_CG11250 and ATTanz_1_CG12230 and ATTanz_1_1G15490 and ATTanz_1_1G42390 and ATTanz_1_1G59910 and ATTanz_1_1G70640 and ATTanz_1_2G14190 and ATTanz_1_2G29960 and ATTanz_1_3G30260 and ATTanz_1_4G14150 and ATTanz_1_5G66040 and AtCg00070 and AtCg00080 and AtCg00220 and AtCg00270 and AtCg00300 and AtCg00550 and AtCg00560 and AtCg00570 and AtCg00580 and AtCg00690 and AtCg00700) or (ATTanz_1_CG10500 and ATTanz_1_CG11030 and ATTanz_1_CG11260 and ATTanz_1_CG12230 and ATTanz_1_1G15490 and ATTanz_1_1G42390 and ATTanz_1_1G59910 and ATTanz_1_1G70640 and ATTanz_1_2G14190 and ATTanz_1_2G29960 and ATTanz_1_3G30260 and ATTanz_1_4G14150 and ATTanz_1_5G66040 and AtCg00070 and AtCg00080 and AtCg00220 and AtCg00270 and AtCg00300 and AtCg00550 and AtCg00560 and AtCg00570 and AtCg00580 and AtCg00690 and AtCg00700) or (ATTanz_1_CG10500 and ATTanz_1_CG10940 and ATTanz_1_CG11350 and ATTanz_1_CG12230 and ATTanz_1_1G15490 and ATTanz_1_1G42390 and ATTanz_1_1G59910 and ATTanz_1_1G70640 and ATTanz_1_2G14190 and ATTanz_1_2G29960 and ATTanz_1_3G30260 and ATTanz_1_4G14150 and ATTanz_1_5G66040 and AtCg00070 and AtCg00080 and AtCg00220 and AtCg00270 and AtCg00300 and AtCg00550 and AtCg00560 and AtCg00570 and AtCg00580 and AtCg00690 and AtCg00700) or (ATTanz_1_CG10500 and ATTanz_1_CG10930 and ATTanz_1_CG11360 and ATTanz_1_CG12230 and ATTanz_1_1G15490 and ATTanz_1_1G42390 and ATTanz_1_1G59910 and ATTanz_1_1G70640 and ATTanz_1_2G14190 and ATTanz_1_2G29960 and ATTanz_1_3G30260 and ATTanz_1_4G14150 and ATTanz_1_5G66040 and AtCg00070 and AtCg00080 and AtCg00220 and AtCg00270 and AtCg00300 and AtCg00550 and AtCg00560 and AtCg00570 and AtCg00580 and AtCg00690 and AtCg00700) or (ATTanz_1_CG10590 and ATTanz_1_CG11040 and ATTanz_1_CG11150 and ATTanz_1_CG12230 and ATTanz_1_1G15490 and ATTanz_1_1G42390 and ATTanz_1_1G59910 and ATTanz_1_1G70640 and ATTanz_1_2G14190 and ATTanz_1_2G29960 and ATTanz_1_3G30260 and ATTanz_1_4G14150 and ATTanz_1_5G66040 and AtCg00070 and AtCg00080 and AtCg00220 and AtCg00270 and AtCg00300 and AtCg00550 and AtCg00560 and AtCg00570 and AtCg00580 and AtCg00690 and AtCg00700) or (ATTanz_1_CG10590 and ATTanz_1_CG11030 and ATTanz_1_CG11160 and ATTanz_1_CG12230 and ATTanz_1_1G15490 and ATTanz_1_1G42390 and ATTanz_1_1G59910 and ATTanz_1_1G70640 and ATTanz_1_2G14190 and ATTanz_1_2G29960 and ATTanz_1_3G30260 and ATTanz_1_4G14150 and ATTanz_1_5G66040 and AtCg00070 and AtCg00080 and AtCg00220 and AtCg00270 and AtCg00300 and AtCg00550 and AtCg00560 and AtCg00570 and AtCg00580 and AtCg00690 and AtCg00700) or (ATTanz_1_CG10590 and ATTanz_1_CG10940 and ATTanz_1_CG11250 and ATTanz_1_CG12230 and ATTanz_1_1G15490 and ATTanz_1_1G42390 and ATTanz_1_1G59910 and ATTanz_1_1G70640 and ATTanz_1_2G14190 and ATTanz_1_2G29960 and ATTanz_1_3G30260 and ATTanz_1_4G14150 and ATTanz_1_5G66040 and AtCg00070 and AtCg00080 and AtCg00220 and AtCg00270 and AtCg00300 and AtCg00550 and AtCg00560 and AtCg00570 and AtCg00580 and AtCg00690 and AtCg00700) or (ATTanz_1_CG10590 and ATTanz_1_CG10930 and ATTanz_1_CG11260 and ATTanz_1_CG12230 and ATTanz_1_1G15490 and ATTanz_1_1G42390 and ATTanz_1_1G59910 and ATTanz_1_1G70640 and ATTanz_1_2G14190 and ATTanz_1_2G29960 and ATTanz_1_3G30260 and ATTanz_1_4G14150 and ATTanz_1_5G66040 and AtCg00070 and AtCg00080 and AtCg00220 and AtCg00270 and AtCg00300 and AtCg00550 and AtCg00560 and AtCg00570 and AtCg00580 and AtCg00690 and AtCg00700) or (ATTanz_1_CG10590 and ATTanz_1_CG10730 and ATTanz_1_CG11460 and ATTanz_1_CG12230 and ATTanz_1_1G15490 and ATTanz_1_1G42390 and ATTanz_1_1G59910 and ATTanz_1_1G70640 and ATTanz_1_2G14190 and ATTanz_1_2G29960 and ATTanz_1_3G30260 and ATTanz_1_4G14150 and ATTanz_1_5G66040 and AtCg00070 and AtCg00080 and AtCg00220 and AtCg00270 and AtCg00300 and AtCg00550 and AtCg00560 and AtCg00570 and AtCg00580 and AtCg00690 and AtCg00700) or (ATTanz_1_CG10430 and ATTanz_1_CG11150 and ATTanz_1_CG11160 and ATTanz_1_CG12230 and ATTanz_1_1G15490 and ATTanz_1_1G42390 and ATTanz_1_1G59910 and ATTanz_1_1G70640 and ATTanz_1_2G14190 and ATTanz_1_2G29960 and ATTanz_1_3G30260 and ATTanz_1_4G14150 and ATTanz_1_5G66040 and AtCg00070 and AtCg00080 and AtCg00220 and AtCg00270 and AtCg00300 and AtCg00550 and AtCg00560 and AtCg00570 and AtCg00580 and AtCg00690 and AtCg00700) or (ATTanz_1_CG10540 and ATTanz_1_CG11040 and ATTanz_1_CG11150 and ATTanz_1_CG12230 and ATTanz_1_1G15490 and ATTanz_1_1G42390 and ATTanz_1_1G59910 and ATTanz_1_1G70640 and ATTanz_1_2G14190 and ATTanz_1_2G29960 and ATTanz_1_3G30260 and ATTanz_1_4G14150 and ATTanz_1_5G66040 and AtCg00070 and AtCg00080 and AtCg00220 and AtCg00270 and AtCg00300 and AtCg00550 and AtCg00560 and AtCg00570 and AtCg00580 and AtCg00690 and AtCg00700) or (ATTanz_1_CG10540 and ATTanz_1_CG11030 and ATTanz_1_CG11160 and ATTanz_1_CG12230 and ATTanz_1_1G15490 and ATTanz_1_1G42390 and ATTanz_1_1G59910 and ATTanz_1_1G70640 and ATTanz_1_2G14190 and ATTanz_1_2G29960 and ATTanz_1_3G30260 and ATTanz_1_4G14150 and ATTanz_1_5G66040 and AtCg00070 and AtCg00080 and AtCg00220 and AtCg00270 and AtCg00300 and AtCg00550 and AtCg00560 and AtCg00570 and AtCg00580 and AtCg00690 and AtCg00700) or (ATTanz_1_CG10540 and ATTanz_1_CG10940 and ATTanz_1_CG11250 and ATTanz_1_CG12230 and ATTanz_1_1G15490 and ATTanz_1_1G42390 and ATTanz_1_1G59910 and ATTanz_1_1G70640 and ATTanz_1_2G14190 and ATTanz_1_2G29960 and ATTanz_1_3G30260 and ATTanz_1_4G14150 and ATTanz_1_5G66040 and AtCg00070 and AtCg00080 and AtCg00220 and AtCg00270 and AtCg00300 and AtCg00550 and AtCg00560 and AtCg00570 and AtCg00580 and AtCg00690 and AtCg00700) or (ATTanz_1_CG10540 and ATTanz_1_CG10930 and ATTanz_1_CG11260 and ATTanz_1_CG12230 and ATTanz_1_1G15490 and ATTanz_1_1G42390 and ATTanz_1_1G59910 and ATTanz_1_1G70640 and ATTanz_1_2G14190 and ATTanz_1_2G29960 and ATTanz_1_3G30260 and ATTanz_1_4G14150 and ATTanz_1_5G66040 and AtCg00070 and AtCg00080 and AtCg00220 and AtCg00270 and AtCg00300 and AtCg00550 and AtCg00560 and AtCg00570 and AtCg00580 and AtCg00690 and AtCg00700) or (ATTanz_1_CG10540 and ATTanz_1_CG10730 and ATTanz_1_CG11460 and ATTanz_1_CG12230 and ATTanz_1_1G15490 and ATTanz_1_1G42390 and ATTanz_1_1G59910 and ATTanz_1_1G70640 and ATTanz_1_2G14190 and ATTanz_1_2G29960 and ATTanz_1_3G30260 and ATTanz_1_4G14150 and ATTanz_1_5G66040 and AtCg00070 and AtCg00080 and AtCg00220 and AtCg00270 and AtCg00300 and AtCg00550 and AtCg00560 and AtCg00570 and AtCg00580 and AtCg00690 and AtCg00700) or (ATTanz_1_CG10430 and ATTanz_1_CG10730 and ATTanz_1_CG11570 and ATTanz_1_CG12230 and ATTanz_1_1G15490 and ATTanz_1_1G42390 and ATTanz_1_1G59910 and ATTanz_1_1G70640 and ATTanz_1_2G14190 and ATTanz_1_2G29960 and ATTanz_1_3G30260 and ATTanz_1_4G14150 and ATTanz_1_5G66040 and AtCg00070 and AtCg00080 and AtCg00220 and AtCg00270 and AtCg00300 and AtCg00550 and AtCg00560 and AtCg00570 and AtCg00580 and AtCg00690 and AtCg00700) or (ATTanz_1_CG10430 and ATTanz_1_CG11040 and ATTanz_1_CG11250 and ATTanz_1_CG12230 and ATTanz_1_1G15490 and ATTanz_1_1G42390 and ATTanz_1_1G59910 and ATTanz_1_1G70640 and ATTanz_1_2G14190 and ATTanz_1_2G29960 and ATTanz_1_3G30260 and ATTanz_1_4G14150 and ATTanz_1_5G66040 and AtCg00070 and AtCg00080 and AtCg00220 and AtCg00270 and AtCg00300 and AtCg00550 and AtCg00560 and AtCg00570 and AtCg00580 and AtCg00690 and AtCg00700) or (ATTanz_1_CG10430 and ATTanz_1_CG11030 and ATTanz_1_CG11260 and ATTanz_1_CG12230 and ATTanz_1_1G15490 and ATTanz_1_1G42390 and ATTanz_1_1G59910 and ATTanz_1_1G70640 and ATTanz_1_2G14190 and ATTanz_1_2G29960 and ATTanz_1_3G30260 and ATTanz_1_4G14150 and ATTanz_1_5G66040 and AtCg00070 and AtCg00080 and AtCg00220 and AtCg00270 and AtCg00300 and AtCg00550 and AtCg00560 and AtCg00570 and AtCg00580 and AtCg00690 and AtCg00700) or (ATTanz_1_CG10430 and ATTanz_1_CG10940 and ATTanz_1_CG11350 and ATTanz_1_CG12230 and ATTanz_1_1G15490 and ATTanz_1_1G42390 and ATTanz_1_1G59910 and ATTanz_1_1G70640 and ATTanz_1_2G14190 and ATTanz_1_2G29960 and ATTanz_1_3G30260 and ATTanz_1_4G14150 and ATTanz_1_5G66040 and AtCg00070 and AtCg00080 and AtCg00220 and AtCg00270 and AtCg00300 and AtCg00550 and AtCg00560 and AtCg00570 and AtCg00580 and AtCg00690 and AtCg00700) or (ATTanz_1_CG10430 and ATTanz_1_CG10930 and ATTanz_1_CG11360 and ATTanz_1_CG12230 and ATTanz_1_1G15490 and ATTanz_1_1G42390 and ATTanz_1_1G59910 and ATTanz_1_1G70640 and ATTanz_1_2G14190 and ATTanz_1_2G29960 and ATTanz_1_3G30260 and ATTanz_1_4G14150 and ATTanz_1_5G66040 and AtCg00070 and AtCg00080 and AtCg00220 and AtCg00270 and AtCg00300 and AtCg00550 and AtCg00560 and AtCg00570 and AtCg00580 and AtCg00690 and AtCg00700) or (ATTanz_1_CG10500 and ATTanz_1_CG11040 and ATTanz_1_CG11150 and ATTanz_1_CG12230 and ATTanz_1_1G15490 and ATTanz_1_1G42390 and ATTanz_1_1G59910 and ATTanz_1_1G70640 and ATTanz_1_2G14190 and ATTanz_1_2G29960 and ATTanz_1_3G30260 and ATTanz_1_4G14150 and ATTanz_1_5G66040 and AtCg00070 and AtCg00080 and AtCg00220 and AtCg00270 and AtCg00300 and AtCg00550 and AtCg00560 and AtCg00570 and AtCg00580 and AtCg00690 and AtCg00700) or (ATTanz_1_CG10500 and ATTanz_1_CG11030 and ATTanz_1_CG11160 and ATTanz_1_CG12230 and ATTanz_1_1G15490 and ATTanz_1_1G42390 and ATTanz_1_1G59910 and ATTanz_1_1G70640 and ATTanz_1_2G14190 and ATTanz_1_2G29960 and ATTanz_1_3G30260 and ATTanz_1_4G14150 and ATTanz_1_5G66040 and AtCg00070 and AtCg00080 and AtCg00220 and AtCg00270 and AtCg00300 and AtCg00550 and AtCg00560 and AtCg00570 and AtCg00580 and AtCg00690 and AtCg00700) or (ATTanz_1_CG10500 and ATTanz_1_CG10940 and ATTanz_1_CG11250 and ATTanz_1_CG12230 and ATTanz_1_1G15490 and ATTanz_1_1G42390 and ATTanz_1_1G59910 and ATTanz_1_1G70640 and ATTanz_1_2G14190 and ATTanz_1_2G29960 and ATTanz_1_3G30260 and ATTanz_1_4G14150 and ATTanz_1_5G66040 and AtCg00070 and AtCg00080 and AtCg00220 and AtCg00270 and AtCg00300 and AtCg00550 and AtCg00560 and AtCg00570 and AtCg00580 and AtCg00690 and AtCg00700) or (ATTanz_1_CG10500 and ATTanz_1_CG10930 and ATTanz_1_CG11260 and ATTanz_1_CG12230 and ATTanz_1_1G15490 and ATTanz_1_1G42390 and ATTanz_1_1G59910 and ATTanz_1_1G70640 and ATTanz_1_2G14190 and ATTanz_1_2G29960 and ATTanz_1_3G30260 and ATTanz_1_4G14150 and ATTanz_1_5G66040 and AtCg00070 and AtCg00080 and AtCg00220 and AtCg00270 and AtCg00300 and AtCg00550 and AtCg00560 and AtCg00570 and AtCg00580 and AtCg00690 and AtCg00700) or (ATTanz_1_CG10500 and ATTanz_1_CG10730 and ATTanz_1_CG11460 and ATTanz_1_CG12230 and ATTanz_1_1G15490 and ATTanz_1_1G42390 and ATTanz_1_1G59910 and ATTanz_1_1G70640 and ATTanz_1_2G14190 and ATTanz_1_2G29960 and ATTanz_1_3G30260 and ATTanz_1_4G14150 and ATTanz_1_5G66040 and AtCg00070 and AtCg00080 and AtCg00220 and AtCg00270 and AtCg00300 and AtCg00550 and AtCg00560 and AtCg00570 and AtCg00580 and AtCg00690 and AtCg00700) or (ATTanz_1_CG10590 and ATTanz_1_CG10940 and ATTanz_1_CG11150 and ATTanz_1_CG12230 and ATTanz_1_1G15490 and ATTanz_1_1G42390 and ATTanz_1_1G59910 and ATTanz_1_1G70640 and ATTanz_1_2G14190 and ATTanz_1_2G29960 and ATTanz_1_3G30260 and ATTanz_1_4G14150 and ATTanz_1_5G66040 and AtCg00070 and AtCg00080 and AtCg00220 and AtCg00270 and AtCg00300 and AtCg00550 and AtCg00560 and AtCg00570 and AtCg00580 and AtCg00690 and AtCg00700) or (ATTanz_1_CG10590 and ATTanz_1_CG10930 and ATTanz_1_CG11160 and ATTanz_1_CG12230 and ATTanz_1_1G15490 and ATTanz_1_1G42390 and ATTanz_1_1G59910 and ATTanz_1_1G70640 and ATTanz_1_2G14190 and ATTanz_1_2G29960 and ATTanz_1_3G30260 and ATTanz_1_4G14150 and ATTanz_1_5G66040 and AtCg00070 and AtCg00080 and AtCg00220 and AtCg00270 and AtCg00300 and AtCg00550 and AtCg00560 and AtCg00570 and AtCg00580 and AtCg00690 and AtCg00700) or (ATTanz_1_CG10590 and ATTanz_1_CG10730 and ATTanz_1_CG11360 and ATTanz_1_CG12230 and ATTanz_1_1G15490 and ATTanz_1_1G42390 and ATTanz_1_1G59910 and ATTanz_1_1G70640 and ATTanz_1_2G14190 and ATTanz_1_2G29960 and ATTanz_1_3G30260 and ATTanz_1_4G14150 and ATTanz_1_5G66040 and AtCg00070 and AtCg00080 and AtCg00220 and AtCg00270 and AtCg00300 and AtCg00550 and AtCg00560 and AtCg00570 and AtCg00580 and AtCg00690 and AtCg00700) or (ATTanz_1_CG10590 and ATTanz_1_CG11030 and ATTanz_1_CG11040 and ATTanz_1_CG12230 and ATTanz_1_1G15490 and ATTanz_1_1G42390 and ATTanz_1_1G59910 and ATTanz_1_1G70640 and ATTanz_1_2G14190 and ATTanz_1_2G29960 and ATTanz_1_3G30260 and ATTanz_1_4G14150 and ATTanz_1_5G66040 and AtCg00070 and AtCg00080 and AtCg00220 and AtCg00270 and AtCg00300 and AtCg00550 and AtCg00560 and AtCg00570 and AtCg00580 and AtCg00690 and AtCg00700) or (ATTanz_1_CG10540 and ATTanz_1_CG10940 and ATTanz_1_CG11150 and ATTanz_1_CG12230 and ATTanz_1_1G15490 and ATTanz_1_1G42390 and ATTanz_1_1G59910 and ATTanz_1_1G70640 and ATTanz_1_2G14190 and ATTanz_1_2G29960 and ATTanz_1_3G30260 and ATTanz_1_4G14150 and ATTanz_1_5G66040 and AtCg00070 and AtCg00080 and AtCg00220 and AtCg00270 and AtCg00300 and AtCg00550 and AtCg00560 and AtCg00570 and AtCg00580 and AtCg00690 and AtCg00700) or (ATTanz_1_CG10540 and ATTanz_1_CG10930 and ATTanz_1_CG11160 and ATTanz_1_CG12230 and ATTanz_1_1G15490 and ATTanz_1_1G42390 and ATTanz_1_1G59910 and ATTanz_1_1G70640 and ATTanz_1_2G14190 and ATTanz_1_2G29960 and ATTanz_1_3G30260 and ATTanz_1_4G14150 and ATTanz_1_5G66040 and AtCg00070 and AtCg00080 and AtCg00220 and AtCg00270 and AtCg00300 and AtCg00550 and AtCg00560 and AtCg00570 and AtCg00580 and AtCg00690 and AtCg00700) or (ATTanz_1_CG10540 and ATTanz_1_CG10730 and ATTanz_1_CG11360 and ATTanz_1_CG12230 and ATTanz_1_1G15490 and ATTanz_1_1G42390 and ATTanz_1_1G59910 and ATTanz_1_1G70640 and ATTanz_1_2G14190 and ATTanz_1_2G29960 and ATTanz_1_3G30260 and ATTanz_1_4G14150 and ATTanz_1_5G66040 and AtCg00070 and AtCg00080 and AtCg00220 and AtCg00270 and AtCg00300 and AtCg00550 and AtCg00560 and AtCg00570 and AtCg00580 and AtCg00690 and AtCg00700) or (ATTanz_1_CG10430 and ATTanz_1_CG11040 and ATTanz_1_CG11150 and ATTanz_1_CG12230 and ATTanz_1_1G15490 and ATTanz_1_1G42390 and ATTanz_1_1G59910 and ATTanz_1_1G70640 and ATTanz_1_2G14190 and ATTanz_1_2G29960 and ATTanz_1_3G30260 and ATTanz_1_4G14150 and ATTanz_1_5G66040 and AtCg00070 and AtCg00080 and AtCg00220 and AtCg00270 and AtCg00300 and AtCg00550 and AtCg00560 and AtCg00570 and AtCg00580 and AtCg00690 and AtCg00700) or (ATTanz_1_CG10430 and ATTanz_1_CG11030 and ATTanz_1_CG11160 and ATTanz_1_CG12230 and ATTanz_1_1G15490 and ATTanz_1_1G42390 and ATTanz_1_1G59910 and ATTanz_1_1G70640 and ATTanz_1_2G14190 and

Subsystem: Water-water cycle